# Phosphatidylethanolamine Biosynthesis PE(24:1(15Z)/24:0) (SMP0150940, PW152609)

Organism: Bos taurus
Category: Metabolite Pathway / Metabolic
Propagated by homology from SMP0015894

## Description
Phosphatidylethanolamines (PE) are a class of phospholipids that incorporate a phosphoric acid headgroup into a diacylglycerol backbone. They are the second most abundant phospholipid in eukaryotic cell membranes, and contrary to phosphatidylcholine, it is concentrated with phosphatidylserine in the cell membrane's inner leaflet. In Homo sapiens, there exist two phosphatidylethanolamine biosynthesis pathways. In the visualization, all enzymes that are dark green in colour are membrane-localized. The first pathway synthesizes phosphatidylethanolamine from ethanolamine via the Kennedy pathway. First, the cytosol-localized enzyme choline/ethanolamine kinase catalyzes the conversion of choline into phosphocholine. Second, choline-phosphate cytidylyltransferase, localized to the endoplasmic reticulum membrane, catalyzes the conversion of phosphocholine to CDP-choline. Last, choline/ethanolaminephosphotransferase catalyzes phosphatidylcholine biosynthesis from CDP-choline. It requires either magnesium or manganese ions as cofactors. Phosphatidylethanolamine is also synthesized from phosphatidylserine at the mitochondrial inner membrane by phosphatidylserine decarboxylase. Phosphatidylserine, itself, is synthesized using a base-exchange reaction with phosphatidylcholine. This reaction is catalyzed by phosphatidylserine synthase which is located in the endoplasmic reticulum membrane.

## Proteins
Ethanolamine-phosphate cytidylyltransferase (PCYT2, Q5EA75)

## Metabolites
Adenosine diphosphate; Adenosine triphosphate; Carbon dioxide; CDP-ethanolamine; Choline; Cytidine monophosphate; Cytidine triphosphate; DG(24:1(15Z)/24:0/0:0); Ethanolamine; Hydrogen Ion; L-Serine; O-Phosphoethanolamine; PC(24:1(15Z)/24:0); PE(24:1(15Z)/24:0); Phosphatidylcholine; PS(24:1(15Z)/24:0); Pyrophosphate

## Reactions among these elements
1. Ethanolamine + Adenosine triphosphate => O-Phosphoethanolamine + Adenosine diphosphate + Hydrogen Ion; enzyme: Choline/ethanolamine kinase
2. Cytidine triphosphate + O-Phosphoethanolamine => Pyrophosphate + CDP-ethanolamine; enzyme: Ethanolamine-phosphate cytidylyltransferase (PCYT2)
3. CDP-ethanolamine + DG(24:1(15Z)/24:0/0:0) => Cytidine monophosphate + PE(24:1(15Z)/24:0); enzyme: Choline/ethanolaminephosphotransferase
4. PC(24:1(15Z)/24:0) + L-Serine => Choline + PS(24:1(15Z)/24:0); enzyme: Phosphatidylserine synthase
5. PS(24:1(15Z)/24:0) => PE(24:1(15Z)/24:0) + Carbon dioxide; enzyme: Phosphatidylserine decarboxylase

## References
PMID 19393038, PMID 16305752, PMID 6859873